# Phosphatidylcholine Biosynthesis PC(16:1(9Z)/14:1(9Z)) (SMP0130965)

Organism: Mus musculus
Category: Metabolite Pathway / Metabolic

## Description
Phosphatidylcholines (PC) are a class of phospholipids that incorporate a phosphocholine headgroup into a diacylglycerol backbone. They are the most abundant phospholipid in eukaryotic cell membranes and has both structural and signalling roles. In eukaryotes, there exist two phosphatidylcholine biosynthesis pathways: the Kennedy pathway and the methylation pathway. The Kennedy pathway begins with the direct phosphorylation of free choline into phosphocholine followed by conversion into CDP-choline and subsequently phosphatidylcholine. It is the major synthesis route in animals. The methylation pathway involves the 3 successive methylations of phosphatidylethanolamine to form phosphatidylcholine. The first reaction of the Kennedy pathway involves the cytosol-localized enzyme choline/ethanolamine kinase catalyzing the conversion of choline into phosphocholine. Second, choline-phosphate cytidylyltransferase, localized to the endoplasmic reticulum membrane, catalyzes the conversion of phosphocholine to CDP-choline. Last, choline/ethanolaminephosphotransferase catalyzes phosphatidylcholine biosynthesis from CDP-choline. It requires either magnesium or manganese ions as cofactors. A parallel Kennedy pathway forms phosphatidylethanolamine from ethanolamine - the only difference being a different enzyme, ethanolamine-phosphate cytidylyltransferase, catalyzing the second step. Phosphatidylethanolamine is also synthesized from phosphatidylserine in the mitochondrial membrane by phosphatidylserine decarboxylase. Phosphatidylethanolamine funnels into the methylation pathway in which phosphatidylethanolamine N-methyltransferase (PEMT) then catalyzes three sequential N-methylation steps to convert phosphatidylethanolamine to phosphatidylcholine. PEMT uses S-adenosyl-L-methionine as a methyl donor.

## Reactions among these elements
1. Ethanolamine + Adenosine triphosphate => O-Phosphoethanolamine + Adenosine diphosphate + Hydrogen Ion; catalyst: Choline/ethanolamine kinase (Chka)
2. Cytidine triphosphate + O-Phosphoethanolamine => Pyrophosphate + CDP-ethanolamine; catalyst: Ethanolamine-phosphate cytidylyltransferase (Pcyt2)
3. CDP-ethanolamine + DG(16:1(9Z)/14:1(9Z)/0:0) => Cytidine monophosphate + PE(16:1(9Z)/14:1(9Z)); catalyst: Choline/ethanolaminephosphotransferase
4. S-Adenosylmethionine + PE(16:1(9Z)/14:1(9Z)) => S-Adenosylhomocysteine + PE-NMe(16:1(9Z)/14:1(9Z)); catalyst: Phosphatidylethanolamine N-methyltransferase
5. PE-NMe(16:1(9Z)/14:1(9Z)) + S-Adenosylmethionine => PE-NMe2(16:1(9Z)/14:1(9Z)) + S-Adenosylhomocysteine; catalyst: Phosphatidylethanolamine N-methyltransferase
6. S-Adenosylmethionine + PE-NMe2(16:1(9Z)/14:1(9Z)) => S-Adenosylhomocysteine + PC(16:1(9Z)/14:1(9Z)); catalyst: Phosphatidylethanolamine N-methyltransferase
7. Choline + Adenosine triphosphate => Phosphorylcholine + Adenosine diphosphate; catalyst: Choline/ethanolamine kinase (Chka)
8. Phosphorylcholine + Cytidine triphosphate + Hydrogen Ion => CDP-Choline + Pyrophosphate; catalyst: Choline-phosphate cytidylyltransferase (Pcyt1a)
9. CDP-Choline + DG(16:1(9Z)/14:1(9Z)/0:0) => Cytidine monophosphate + Hydrogen Ion + PC(16:1(9Z)/14:1(9Z)); catalyst: Choline/ethanolaminephosphotransferase
10. PS(16:1(9Z)/14:1(9Z)) => PE(16:1(9Z)/14:1(9Z)) + Carbon dioxide; catalyst: Phosphatidylserine decarboxylase

## Proteins
Ethanolamine-phosphate cytidylyltransferase (Pcyt2, Q922E4); Phosphatidylethanolamine N-methyltransferase (Pemt, Q61907); Phosphatidylethanolamine N-methyltransferase (Pemt, Q8R0I1); Choline-phosphate cytidylyltransferase; Choline/ethanolamine kinase; Choline/EthanolaminePhosphoTransferase

## Genes in the diagram
Chka, Cept1

## Metabolites
Adenosine diphosphate; Adenosine triphosphate; Carbon dioxide; CDP-Choline; CDP-ethanolamine; Choline; Cytidine monophosphate; Cytidine triphosphate; DG(16:1(9Z)/14:1(9Z)/0:0); Ethanolamine; Hydrogen Ion; O-Phosphoethanolamine; PC(16:1(9Z)/14:1(9Z)); PE(16:1(9Z)/14:1(9Z)); PE-NMe(16:1(9Z)/14:1(9Z)); PE-NMe2(16:1(9Z)/14:1(9Z)); Phosphorylcholine; PS(16:1(9Z)/14:1(9Z)); Pyrophosphate; S-Adenosylhomocysteine; S-Adenosylmethionine

## References
PMID 8307580, PMID 7918629, PMID 9148929, PMID 15489334, PMID 21183079, PMID 9714798, PMID 10706593, PMID 19468303